A KEGG organism pathway
Organism: Paenibacillus sp. FA6 (Prokaryotes > Bacteria > Bacilli > Paenibacillus)
The steps and any description are KEGG's general ones. This genome's genes are matched to them by orthology.
Only part of this genome's gene assignments is listed here.

## Reactions
- Glycerone phosphate => D-Glyceraldehyde 3-phosphate. D-Glyceraldehyde 3-phosphate <=> Glycerone phosphate (R01015, EC 5.3.1.1). Catalysed by triosephosphate isomerase (TIM): tpiA (ACP8HI_21560).

The pathway described above: Inositol phosphate metabolism - Paenibacillus sp. FA6
KEGG pathway pafa00562
Class: Metabolism > Carbohydrate metabolism
